Cardiolipin Biosynthesis CL(16:0/20:3(11Z,14Z,17Z)/20:2(11Z,14Z)/20:5(5Z,8Z,11Z,14Z,17Z)) (SMP0207291)

Organism: Homo sapiens
Category: Metabolic

Description
Cardiolipin (CL) is an important component of the inner mitochondrial membrane where it constitutes about 20% of the total lipid composition. It is essential for the optimal function of numerous enzymes that are involved in mitochondrial energy metabolism (Wikipedia). Cardiolipin biosynthesis occurs mainly in the mitochondria, but there also exists an alternative synthesis route for CDP-diacylglycerol that takes place in the endoplasmic reticulum. This second route may supplement this pathway. All membrane-localized enzymes are coloured dark green in the image. First, dihydroxyacetone phosphate (or glycerone phosphate) from glycolysis is used by the cytosolic enzyme glycerol-3-phosphate dehydrogenase [NAD(+)] to synthesize sn-glycerol 3-phosphate. Second, the mitochondrial outer membrane enzyme glycerol-3-phosphate acyltransferase esterifies an acyl-group to the sn-1 position of sn-glycerol 3-phosphate to form 1-acyl-sn-glycerol 3-phosphate (lysophosphatidic acid or LPA). Third, the enzyme 1-acyl-sn-glycerol-3-phosphate acyltransferase converts LPA into phosphatidic acid (PA or 1,2-diacyl-sn-glycerol 3-phosphate) by esterifying an acyl-group to the sn-2 position of the glycerol backbone. PA is then transferred to the inner mitochondrial membrane to continue cardiolipin synthesis. Fourth, magnesium-dependent phosphatidate cytidylyltransferase catalyzes the conversion of PA into CDP-diacylglycerol. Fifth, CDP-diacylglycerol--glycerol-3-phosphate 3-phosphatidyltransferase synthesizes phosphatidylglycerophosphate (PGP). Sixth, phosphatidylglycerophosphatase and protein-tyrosine phosphatase dephosphorylates PGP to form phosphatidylglycerol (PG). Last, cardiolipin synthase catalyzes the synthesis of cardiolipin by transferring a phosphatidyl group from a second CDP-diacylglycerol to PG. It requires a divalent metal cation cofactor.

Proteins
Glycerol-3-phosphate dehydrogenase [NAD(+)], cytoplasmic (GPD1, P21695); 1-Acyl-sn-glycerol-3-phosphate acyltransferase epsilon (AGPAT5, Q9NUQ2); Phosphatidate cytidylyltransferase 2 (CDS2, O95674); CDP-diacylglycerol--glycerol-3-phosphate 3-phosphatidyltransferase, mitochondrial (PGS1, Q32NB8); Phosphatidylglycerophosphatase and protein-tyrosine phosphatase 1 (PTPMT1, Q8WUK0); Cardiolipin synthase (CRLS1, Q9UJA2); Glycerol-3-phosphate acyltransferase

Genes in the diagram
GPAM

Metabolites
Coenzyme A; Cytidine monophosphate; Cytidine triphosphate; Dihydroxyacetone phosphate; Eicosatrienoyl-CoA; Glycerol 3-phosphate; Hydrogen Ion; LysoPA(16:0/0:0); NAD; NADH; PG(16:0/16:0); Phosphate; Pyrophosphate; Water

Reactions among these elements
1. Dihydroxyacetone phosphate + NADH => Glycerol 3-phosphate + NAD; catalysed by Glycerol-3-phosphate dehydrogenase [NAD(+)], cytoplasmic (GPD1)

References
PMID 16678169, PMID 21173190, PMID 22409430, PMID 16460752, PMID 24549054, PMID 7772607, PMID 14702039, PMID 17974005